# Degradation of aromatic compounds - Desulfovibrio subterraneus
KEGG pathway dsb01220
Organism: Desulfovibrio subterraneus (Prokaryotes > Bacteria > Thermodesulfobacteriota > Desulfovibrio)
Genes are placed on KEGG's reference pathway by orthology. The organism may not use every step.
Class: Pathway map

## Reactions
- 2-Hydroxymuconate <=> gamma-Oxalocrotonate (R03966, EC 5.3.2.6). Catalysed by 4-oxalocrotonate tautomerase: LN040_05350.
- 4-Hydroxy-2-oxopentanoate => Pyruvate + Acetaldehyde. Acetaldehyde + Pyruvate <=> 4-Hydroxy-2-oxopentanoate (R00750, EC 4.1.3.39). Catalysed by 4-hydroxy 2-oxovalerate aldolase: LN040_10250.
- 2-Hydroxy-5-methyl-cis,cis-muconate <=> 2-Oxo-5-methyl-cis-muconate (R05389, EC 5.3.2.6). Catalysed by 4-oxalocrotonate tautomerase: LN040_05350.
- 2-Carboxy-2,5-dihydro-5-oxofuran-2-acetate => 2-Oxo-2,3-dihydrofuran-5-acetate. 2-Carboxy-2,5-dihydro-5-oxofuran-2-acetate <=> 2-Oxo-2,3-dihydrofuran-5-acetate + CO2 (R03470, EC 4.1.1.44). Catalysed by 4-carboxymuconolactone decarboxylase: LN040_16825.
- Phenol => 4-Hydroxybenzoate. 4-Hydroxybenzoate <=> Phenol + CO2 (R01238, EC 4.1.1.61). Catalysed by flavin prenyltransferase: LN040_09060.
- 1-Hydroxymethylnaphthalene => 1-Naphthaldehyde. 1-Hydroxymethylnaphthalene + NAD+ <=> 1-Naphthaldehyde + NADH + H+ (R06917, EC 1.1.1.1). Catalysed by alcohol dehydrogenase: LN040_10955.
- (2-Naphthyl)methanol => 2-Naphthaldehyde. (2-Naphthyl)methanol + NAD+ <=> 2-Naphthaldehyde + NADH + H+ (R06927, EC 1.1.1.1). Catalysed by alcohol dehydrogenase: LN040_10955.
